One subsystem of HOT1A3_carveme_annotations_nogap_model_SEED_model (wosnat/HOT1A3-model), a genome-scale metabolic model of an organism or community that the file does not name: 19 reactions and 24 genes.
The model file names no subsystems; reactions are grouped by the subsystem or pathway that their identifiers have in BiGG, VMH, KEGG or MetaCyc, so a group may be only a fragment of its pathway.

reaction | equation | compartment | EC | gene rule | PMID
ATP:L-aspartate 4-phosphotransferase | ATP + L-Aspartate <=> ADP + 4-Phospho-L-aspartate | cytosol_0 | 2.7.2.4 | ACZ81_RS15065 or ACZ81_RS03465 | -
L-Aspartate-4-semialdehyde:NADP+ oxidoreductase (phosphorylating) | NADPH + H+ + 4-Phospho-L-aspartate => NADP + Phosphate + L-Aspartate4-semialdehyde | cytosol_0 | 1.2.1.11 | ACZ81_RS12305 or ACZ81_RS06525 | -
L-Homoserine:NADP+ oxidoreductase | NADP + L-Homoserine <=> NADPH + H+ + L-Aspartate4-semialdehyde | cytosol_0 | 1.1.1.3 | ACZ81_RS15065 | -
D-Glycerate:NADP+ 2-oxidoreductase | NADP + Glycerate <=> NADPH + H+ + Hydroxypyruvate | cytosol_0 | 1.1.1.79, 1.1.1.81 | ACZ81_RS15450 | -
D Glycerate NAD plus 2 oxidoreductase | NAD + Glycerate <=> NADH + H+ + Hydroxypyruvate | cytosol_0 | 1.1.1.26, 1.1.1.29, 1.1.1.81 | ACZ81_RS09935 or ACZ81_RS19665 or ACZ81_RS15450 | -
ATP:L-homoserine O-phosphotransferase | ATP + L-Homoserine => ADP + H+ + O-Phospho-L-homoserine | cytosol_0 | 2.7.1.39 | ACZ81_RS15060 | -
O phospho L homoserine phosphate lyase adding waterL threonine forming | H2O + O-Phospho-L-homoserine => Phosphate + L-Threonine | cytosol_0 | 4.2.3.1, 4.2.99.2 | ACZ81_RS15055 | -
L threonine ammonia lyase 2 oxobutanoate forming | L-Threonine => NH3 + 2-Oxobutyrate | cytosol_0 | 4.3.1.19 | ACZ81_RS19595 or ACZ81_RS10115 or ACZ81_RS16490 | -
L-Threonine:NAD+ oxidoreductase | NAD + L-Threonine <=> NADH + H+ + L-2-Amino-acetoacetate | cytosol_0 | 1.1.1.103 | ACZ81_RS00315 or ACZ81_RS07000 | -
L threonine acetaldehyde lyase glycine forming | L-Threonine <=> Glycine + Acetaldehyde | cytosol_0 | 4.1.2.5 | ACZ81_RS13050 | -
5,10-Methylenetetrahydrofolate:glycine hydroxymethyltransferase | H2O + Glycine + 5-10-Methylenetetrahydrofolate <=> L-Serine + Tetrahydrofolate | cytosol_0 | 2.1.2.1 | ACZ81_RS18105 or ACZ81_RS02475 or ACZ81_RS13050 | -
L-serine ammonia-lyase | L-Serine => NH3 + Pyruvate | cytosol_0 | 4.2.1.13, 4.3.1.17, 4.3.1.19 | ACZ81_RS16490 or ACZ81_RS10115 | -
Acetyl CoA glycine C acetyltransferase | Acetyl-CoA + Glycine => CoA + L-2-Amino-acetoacetate | cytosol_0 | 2.3.1.29 | ACZ81_RS00310 | -
O phospho L serine phosphohydrolase | H2O + phosphoserine => Phosphate + L-Serine | cytosol_0 | 3.1.3.3 | ACZ81_RS13080 | -
3-Phospho-D-glycerate:NAD+ 2-oxidoreductase | NAD + 3-Phosphoglycerate <=> NADH + H+ + 3-Phosphonooxypyruvate | cytosol_0 | 1.1.1.95 | ACZ81_RS15450 or ACZ81_RS14595 | -
3-Phosphoserine:2-oxoglutarate aminotransferase | 2-Oxoglutarate + phosphoserine <=> L-Glutamate + 3-Phosphonooxypyruvate | cytosol_0 | 2.6.1.52 | ACZ81_RS10685 | -
choline dehydrogenase | NAD + Choline <=> NADH + H+ + Betaine aldehyde | cytosol_0 | 1.1.1.1 | ACZ81_RS07000 or ACZ81_RS12500 or ACZ81_RS14060 | -
p-cumic alcohol:NAD+ oxidoreductase | H2O + NAD + Betaine aldehyde => NADH + 2 H+ + BET | cytosol_0 | 1.2.1.8 | ACZ81_RS14055 | -
p-Cumic alcohol:NADP+ oxidoreductase | H2O + NADP + Betaine aldehyde => NADPH + 2 H+ + BET | cytosol_0 | 1.2.1.8 | ACZ81_RS14055 | -

Genes: ACZ81_RS14055, ACZ81_RS16490, ACZ81_RS10115, ACZ81_RS15065, ACZ81_RS03465, ACZ81_RS18105, ACZ81_RS02475, ACZ81_RS13050, ACZ81_RS12305, ACZ81_RS06525, ACZ81_RS19595, ACZ81_RS15450, ACZ81_RS15060, ACZ81_RS13080, ACZ81_RS15055, ACZ81_RS14595, ACZ81_RS00315, ACZ81_RS07000, ACZ81_RS09935, ACZ81_RS19665, ACZ81_RS12500, ACZ81_RS14060, ACZ81_RS00310, ACZ81_RS10685

Subsystem: Glycine, serine and threonine metabolism